One subsystem of Path2Models BMID000000142548, a genome-scale metabolic model of Lactobacillus plantarum ZJ316: 6 reactions and 4 genes.
The model assigns no subsystems; reactions are grouped by the KEGG pathway of their KEGG reaction, so a group may be only a fragment of its pathway. Arrows are two-way because the pipeline did not curate directions.

reaction | equation | compartment | EC | gene rule | PMID
L-Glutamate:ammonia ligase (ADP-forming) | H(+) + L-glutamine zwitterion + ADP + phosphate <=> NH4(+) + ATP + L-glutamate | intracellular | 6.3.1.2 | zj316_1578 | -
L-Glutamate:NADP+ oxidoreductase (deaminating) | H2O + NADP(+) + L-glutamate <=> H(+) + NH4(+) + 2-oxoglutarate + NADPH | intracellular | 1.4.1.13, 1.4.1.2, 1.4.1.3, 1.4.1.4 | zj316_1198 | -
L-glutamate:NAD+ oxidoreductase (deaminating) | H2O + NAD(+) + L-glutamate <=> H(+) + NADH(2-) + NH4(+) + 2-oxoglutarate | intracellular | 1.4.1.2, 1.4.1.3, 1.4.1.4 | zj316_1198 | -
L-glutamate:NAD+ oxidoreductase (transaminating) | H(+) + NADH(2-) + 2-oxoglutarate + L-glutamine zwitterion <=> NAD(+) + 2 L-glutamate | intracellular | 1.4.1.14 | zj316_1198 or zj316_1034 | -
L-Glutamate:NADP+ oxidoreductase (transaminating) | H(+) + 2-oxoglutarate + L-glutamine zwitterion + NADPH <=> NADP(+) + 2 L-glutamate | intracellular | 1.4.1.13 | zj316_1198 or zj316_1034 | -
carbonate hydro-lyase (carbon-dioxide-forming) | H(+) + bicarbonate <=> CO(2) + H2O | intracellular | 1.6.5.4, 4.2.1.1 | zj316_2625 | -

Subsystem: Nitrogen metabolism